Propanoate metabolism in Salmonella enterica subsp enterica serovar Agona str 62 H 72
Subsystem of AGORA2 Salmonella enterica subsp enterica serovar Agona str 62 H 72, a genome-scale metabolic model of Salmonella enterica subsp enterica serovar Agona str 62 H 72, version 2.01. It holds 16 reactions and 35 genes.

1. S Propane 1 2 diol dehydratase (12PPDSDH), EC 4.2.1.28
   (S)-propane-1,2-diol → H2O + Propanal  (cytosol)
   Genes: (WP_001256899.1 or SA62_RS20185) or (WP_001090597.1 or SA62_RS20175) or (SA62_RS20180 or WP_000405048.1)

2. 2-Hydroxybutyrate:NAD+ Oxidoreductase (2HBO), EC 1.1.1.27
   2-Hydroxybutyrate + NAD+ ⇌ 2-Oxobutanoate + H+ + NADH  (cytosol)
   Genes: SA62_RS15840

3. 2-Oxobutanoate formate lyase (OBTFL), EC 2.3.1.54
   2-Oxobutanoate + CoA → Formate + Propanoyl-CoA  (cytosol)
   Genes: (SA62_RS18160 or SA62_RS26815 or SA62_RS07855) or SA62_RS07855

4. 2-Methylcitrate Synthase (MCITS), EC 2.3.3.5
   H2O + Oxaloacetate + Propanoyl-CoA → 2-methylcitrate(3-) + CoA + H+  (cytosol)
   Genes: (SA62_RS20595 or WP_000132749.1) or SA62_RS07465

5. 2-methylcitrate dehydratase (MCITD), EC 4.2.1.79
   2-methylcitrate(3-) → (Z)-but-2-ene-1,2,3-tricarboxylate + H2O  (cytosol)
   Genes: SA62_RS20600 or WP_000107078.1

6. 2-methylisocitrate dehydratase (MICITD), EC 4.2.1.99
   (Z)-but-2-ene-1,2,3-tricarboxylate + H2O → (2S,3R)-3-hydroxybutane-1,2,3-tricarboxylate  (cytosol)

7. methylisocitrate lyase (MCITL2), EC 4.1.3.30
   (2S,3R)-3-hydroxybutane-1,2,3-tricarboxylate ⇌ Pyruvate + Succinate  (cytosol)
   Genes: SA62_RS20590

8. Malonyl CoA pyruvate carboxytransferase (MALCOAPYRCT)
   Malonyl-CoA + Pyruvate ⇌ Acetyl-CoA + Oxaloacetate  (cytosol)
   Genes: SA62_RS23335

9. S 2 Methyl 3 oxopropanoyl CoA pyruvate carboxyltransferase (PYRCT)
   (S)-methylmalonyl-CoA(5-) + Pyruvate ⇌ Oxaloacetate + Propanoyl-CoA  (cytosol)
   Genes: SA62_RS23335

10. Phosphate acetyltransferase (PTA2), EC 2.3.1.8
   phosphate + Propanoyl-CoA → CoA + Propanoyl phosphate  (cytosol)
   Genes: SA62_RS08480 or WP_000086692.1

11. Propionate kinase (PPAKr), EC 2.7.2.1
   ADP + Propanoyl phosphate ⇌ ATP + Propionate  (cytosol)
   Genes: (SA62_RS07860 or WP_000095689.1 or SA62_RS08485) or (SA62_RS07860 or WP_000120647.1 or WP_001001854.1) or SA62_RS20100 or (WP_001001854.1 or SA62_RS07860 or WP_000120647.1)

12. Acetate Coenzyme A Ligase (ADP-Forming) (ACCOAL), EC 6.2.1.13
   ATP + CoA + Propionate → ADP + phosphate + Propanoyl-CoA  (cytosol)
   Genes: (SA62_RS20605 or WP_000010212.1) and (SA62_RS24835 or WP_000083877.1)

13. Acetyl Coenzyme A Synthase (Propionate) (ACS2), EC 6.2.1.17
   ATP + CoA + Propionate → AMP + Propanoyl-CoA + Diphosphate  (cytosol)
   Genes: WP_000010212.1 or SA62_RS20605

14. 3-Hydroxypropionate Dehydrogenase (3HPPD), EC 1.1.1.59
   3-hydroxypropionate + NAD+ ⇌ H+ + 3-oxopropanoate + NADH  (cytosol)
   Genes: SA62_RS25230

15. 3-Oxopropanoate:NADP+ oxidoreductase (decarboxylating, CoA-acetylating) (MMSAD5)
   CoA + 3-oxopropanoate + NADP+ ⇌ H+ + Malonyl-CoA + NADPH  (cytosol)
   Genes: SA62_RS11275 or WP_001289141.1 or WP_000799940.1

16. Acetoacetyl Coenzyme A:Acetate Coa-Transferase (AACOAT), EC 6.2.1.16
   Acetoacetate + ATP + CoA → Acetoacetyl-CoA + AMP + Diphosphate  (cytosol)
   Genes: (SA62_RS14250 or WP_001532413.1) and unknown gene

Genes: WP_001256899.1, SA62_RS20185, WP_001090597.1, SA62_RS20175, SA62_RS20180, WP_000405048.1, SA62_RS15840, SA62_RS25230, SA62_RS14250, WP_001532413.1, SA62_RS20605, WP_000010212.1, SA62_RS24835, WP_000083877.1, SA62_RS23335, SA62_RS20600, WP_000107078.1, SA62_RS20590, SA62_RS20595, WP_000132749.1, SA62_RS07465, SA62_RS11275, WP_001289141.1, WP_000799940.1, SA62_RS18160, SA62_RS26815, SA62_RS07855, SA62_RS07860, WP_000095689.1, SA62_RS08485, WP_000120647.1, WP_001001854.1, SA62_RS20100, SA62_RS08480, WP_000086692.1